One subsystem of AGORA2 Enterococcus faecalis B939, a genome-scale metabolic model of Enterococcus faecalis B939, version 2.01: 3 reactions and 3 genes.

- 2 H+ + 2 superoxide → Hydrogen peroxide + O2 in the cytosol. Superoxide Dismutase (EC 1.15.1.1), encoded by SC3_RS08000.
- Hydrogen peroxide + Reduced thioredoxin → 2 H2O + Oxidized thioredoxin in the cytosol. hydrogen peroxide reductase (thioredoxin) (EC 1.11.1.7), encoded by SC3_RS12575.
- 2 Hydrogen peroxide → 2 H2O + O2 in the cytosol. Hydrogen-Peroxide:Hydrogen-Peroxide Oxidoreductase Ec:1.11.1.6, encoded by SC3_RS13490.

Genes: SC3_RS08000, SC3_RS12575, SC3_RS13490

Subsystem: ROS detoxification